One subsystem of NausubeliERTm6 (maureencarey/paradigm), a genome-scale metabolic model of an organism or community that the file does not name: 4 reactions and 4 genes.
The model file names no subsystems; reactions are grouped by the subsystem or pathway that their identifiers have in BiGG, VMH, KEGG or MetaCyc, so a group may be only a fragment of its pathway.

reaction | equation | compartment | EC | gene rule | PMID
Sulfate adenylyltransferase | ATP + H+ + Sulfate -> Adenosine 5'-phosphosulfate + Diphosphate | cytoplasm | 2.7.7.4 | NESG_02109-t26_1-p1 | -
Adenosine monophosphate deaminase | AMP + H2O + H+ -> IMP + Ammonium | cytoplasm | 3.5.4.17, 3.5.4.6 | NESG_00299-t26_1-p1 | -
Nucleoside-diphosphate kinase (ATP dIDP) | ATP + DIDP; 2'-deoxyinosine-5'-diphosphate(3-) -> ADP + DITP(4-) | cytoplasm | 2.7.4.6 | NESG_02297-t26_1-p1 | -
IDP-apyrase | H2O + IDP -> H+ + IMP + Phosphate | cytoplasm | 3.6.1.64, 3.6.1.6, 3.6.1.5 | NESG_01606-t26_1-p1 | -

Genes: NESG_02109-t26_1-p1, NESG_00299-t26_1-p1, NESG_02297-t26_1-p1, NESG_01606-t26_1-p1

Subsystem: Nucleotides